Biosynthesis of cofactors - Pelodictyon luteolum
KEGG pathway plt01240
Organism: Pelodictyon luteolum (Prokaryotes > Bacteria > Chlorobiota > Pelodictyon)
The steps and any description are KEGG's general ones. This genome's genes are matched to them by orthology.
Class: Pathway map

[Menaquinone biosynthesis, chorismate (+ polyprenyl-PP) => menaquinol (module M00116, complete in this genome)]
Step 1: Chorismate <=> Isochorismate (R01717, EC 5.4.4.2). Catalysed by menaquinone-specific isochorismate synthase: Plut_0332.
Step 2: Isochorismate => 2-Succinyl-5-enolpyruvyl-6-hydroxy-3-cyclohexene-1-carboxylate. Isochorismate + 2-Oxoglutarate <=> 2-Succinyl-5-enolpyruvyl-6-hydroxy-3-cyclohexene-1-carboxylate + CO2 (R08165, EC 2.2.1.9). Catalysed by 2-succinyl-5-enolpyruvyl-6-hydroxy-3-cyclohexene-1-carboxylate synthase: Plut_0331.
Step 3: 2-Succinyl-5-enolpyruvyl-6-hydroxy-3-cyclohexene-1-carboxylate => (1R,6R)-6-Hydroxy-2-succinylcyclohexa-2,4-diene-1-carboxylate. 2-Succinyl-5-enolpyruvyl-6-hydroxy-3-cyclohexene-1-carboxylate <=> (1R,6R)-6-Hydroxy-2-succinylcyclohexa-2,4-diene-1-carboxylate + Pyruvate (R08166, EC 4.2.99.20). Catalysed by 2-succinyl-6-hydroxy-2,4-cyclohexadiene-1-carboxylate synthase: Plut_0329.
Step 4: (1R,6R)-6-Hydroxy-2-succinylcyclohexa-2,4-diene-1-carboxylate => 2-Succinylbenzoate. 2-Succinylbenzoate + H2O <=> (1R,6R)-6-Hydroxy-2-succinylcyclohexa-2,4-diene-1-carboxylate (R04031, EC 4.2.1.113). Catalysed by o-succinylbenzoate synthase: Plut_0327.
Step 5: 2-Succinylbenzoate => 2-Succinylbenzoyl-CoA. ATP + 2-Succinylbenzoate + CoA <=> AMP + Diphosphate + 2-Succinylbenzoyl-CoA (R04030, EC 6.2.1.26). Catalysed by o-succinylbenzoate---CoA ligase: Plut_0326.
Step 6: 2-Succinylbenzoyl-CoA => 1,4-Dihydroxy-2-naphthoyl-CoA. 2-Succinylbenzoyl-CoA <=> 1,4-Dihydroxy-2-naphthoyl-CoA + H2O (R07263, EC 4.1.3.36). Catalysed by naphthoate synthase: Plut_0328.
Step 7: 1,4-Dihydroxy-2-naphthoyl-CoA => 1,4-Dihydroxy-2-naphthoate. 1,4-Dihydroxy-2-naphthoyl-CoA + H2O <=> 1,4-Dihydroxy-2-naphthoate + CoA (R07262, EC 3.1.2.28). Catalysed by 1,4-dihydroxy-2-naphthoyl-CoA hydrolase: Plut_1317.
Step 8: 1,4-Dihydroxy-2-naphthoate + all-trans-Polyprenyl diphosphate => Demethylmenaquinol. all-trans-Polyprenyl diphosphate + 1,4-Dihydroxy-2-naphthoate <=> Demethylmenaquinol + Diphosphate + CO2 (R10757, EC 2.5.1.74). Catalysed by 1,4-dihydroxy-2-naphthoate polyprenyltransferase: Plut_1515.
Step 9: Demethylmenaquinol => Menaquinol. Demethylmenaquinol + S-Adenosyl-L-methionine <=> Menaquinol + S-Adenosyl-L-homocysteine (R09736, EC 2.1.1.163). Catalysed by demethylmenaquinone methyltransferase / 2-methoxy-6-polyprenyl-1,4-benzoquinol methylase: Plut_1697.

[Pyrimidine ribonucleotide biosynthesis, UMP => UDP/UTP,CDP/CTP (module M00052, complete in this genome)]
Step 1: UMP <=> UDP. ATP + UMP <=> ADP + UDP (R00158, EC 2.7.4.22). Catalysed by uridylate kinase: Plut_0405.
Step 2: UDP <=> UTP. ATP + UDP <=> ADP + UTP (R00156, EC 2.7.4.6). Catalysed by nucleoside-diphosphate kinase: Plut_0229.
Step 3: UTP => CTP. ATP + UTP + Ammonia <=> ADP + Orthophosphate + CTP (R00571, EC 6.3.4.2). Catalysed by CTP synthase: Plut_0100. Alternatively: ATP + UTP + L-Glutamine + H2O <=> ADP + Orthophosphate + CTP + L-Glutamate (R00573, EC 6.3.4.2). Catalysed by CTP synthase: Plut_0100.
Step 4: CTP <=> CDP. ATP + CDP <=> ADP + CTP (R00570, EC 2.7.4.6). Catalysed by nucleoside-diphosphate kinase: Plut_0229.

[NAD biosynthesis, aspartate => quinolinate => NAD (module M00115, complete in this genome)]
Step 1: L-Aspartate => Iminoaspartate. L-Aspartate + Oxygen <=> Iminoaspartate + Hydrogen peroxide (R00481, EC 1.4.3.16). Catalysed by L-aspartate oxidase: Plut_0565.
Step 2: Iminoaspartate => Quinolinate. Quinolinate + 2 H2O + Orthophosphate <=> Iminoaspartate + Glycerone phosphate (R04292, EC 2.5.1.72). Catalysed by quinolinate synthase: Plut_0575.
Step 3: Quinolinate => Nicotinate D-ribonucleotide. Nicotinate D-ribonucleotide + Diphosphate + CO2 <=> Quinolinate + 5-Phospho-alpha-D-ribose 1-diphosphate (R03348, EC 2.4.2.19). Catalysed by nicotinate-nucleotide pyrophosphorylase (carboxylating): Plut_0270.
Step 4: Nicotinate D-ribonucleotide => Deamino-NAD+. ATP + Nicotinate D-ribonucleotide <=> Diphosphate + Deamino-NAD+ (R03005, EC 2.7.7.18). Catalysed by nicotinate-nucleotide adenylyltransferase: Plut_2093.
Step 5: Deamino-NAD+ => NAD+. ATP + Deamino-NAD+ + Ammonia <=> AMP + Diphosphate + NAD+ (R00189, EC 6.3.1.5). Catalysed by NAD+ synthase: Plut_0564.

[Coenzyme A biosynthesis, pantothenate => CoA (module M00120, complete in this genome)]
Step 1: Pantothenate => D-4'-Phosphopantothenate. ATP + Pantothenate <=> ADP + D-4'-Phosphopantothenate (R03018, EC 2.7.1.33). Catalysed by type III pantothenate kinase: Plut_1408.
Step 2: D-4'-Phosphopantothenate => (R)-4'-Phosphopantothenoyl-L-cysteine. CTP + D-4'-Phosphopantothenate + L-Cysteine <=> CMP + Diphosphate + (R)-4'-Phosphopantothenoyl-L-cysteine (R04231, EC 6.3.2.5). Catalysed by phosphopantothenoylcysteine decarboxylase / phosphopantothenate---cysteine ligase: Plut_1911.
Step 3: (R)-4'-Phosphopantothenoyl-L-cysteine => Pantetheine 4'-phosphate. (R)-4'-Phosphopantothenoyl-L-cysteine <=> Pantetheine 4'-phosphate + CO2 (R03269, EC 4.1.1.36). Catalysed by phosphopantothenoylcysteine decarboxylase / phosphopantothenate---cysteine ligase: Plut_1911.
Step 4: Pantetheine 4'-phosphate => Dephospho-CoA. ATP + Pantetheine 4'-phosphate <=> Diphosphate + Dephospho-CoA (R03035, EC 2.7.7.3). Catalysed by pantetheine-phosphate adenylyltransferase: Plut_1190.
Step 5: Dephospho-CoA => CoA. ATP + Dephospho-CoA <=> ADP + CoA (R00130, EC 2.7.1.24). Catalysed by dephospho-CoA kinase: Plut_1222.

[Biotin biosynthesis, pimeloyl-ACP/CoA => biotin (module M00123, complete in this genome)]
Step 1: Pimeloyl-[acyl-carrier protein] => 8-Amino-7-oxononanoate. Pimeloyl-[acyl-carrier protein] + L-Alanine <=> 8-Amino-7-oxononanoate + Acyl-carrier protein + CO2 (R10124, EC 2.3.1.47). Catalysed by 8-amino-7-oxononanoate synthase: Plut_2069.
Step 2: New starting compound: Pimeloyl-CoA => 8-Amino-7-oxononanoate. Pimeloyl-CoA + L-Alanine <=> 8-Amino-7-oxononanoate + CoA + CO2 (R03210, EC 2.3.1.47). Catalysed by 8-amino-7-oxononanoate synthase: Plut_2069.
Step 3: 8-Amino-7-oxononanoate => 7,8-Diaminononanoate. S-Adenosyl-L-methionine + 8-Amino-7-oxononanoate <=> S-Adenosyl-4-methylthio-2-oxobutanoate + 7,8-Diaminononanoate (R03231, EC 2.6.1.62). Catalysed by adenosylmethionine---8-amino-7-oxononanoate aminotransferase: Plut_2065.
Step 4: 7,8-Diaminononanoate => Dethiobiotin. ATP + 7,8-Diaminononanoate + CO2 <=> ADP + Orthophosphate + Dethiobiotin (R03182, EC 6.3.3.3). Catalysed by dethiobiotin synthetase: Plut_2066.
Step 5: Dethiobiotin => Biotin. Dethiobiotin + Sulfur donor + 2 S-Adenosyl-L-methionine + 2 e- + 2 H+ <=> Biotin + 2 L-Methionine + 2 5'-Deoxyadenosine (R01078, EC 2.8.1.6). Catalysed by biotin synthase: Plut_2070.

[Adenine ribonucleotide biosynthesis, IMP => ADP,ATP (module M00049, complete in this genome)]
Step 1: IMP => N6-(1,2-Dicarboxyethyl)-AMP. GTP + IMP + L-Aspartate <=> GDP + Orthophosphate + N6-(1,2-Dicarboxyethyl)-AMP (R01135, EC 6.3.4.4). Catalysed by adenylosuccinate synthase: Plut_0213.
Step 2: N6-(1,2-Dicarboxyethyl)-AMP => AMP. N6-(1,2-Dicarboxyethyl)-AMP <=> Fumarate + AMP (R01083, EC 4.3.2.2). Catalysed by adenylosuccinate lyase: Plut_1152.
Step 3: AMP => ADP. ATP + AMP <=> 2 ADP (R00127, EC 2.7.4.3). Catalysed by adenylate kinase: Plut_0949.
Step 4: ADP => ATP. ATP + NDP <=> ADP + Nucleoside triphosphate (R00331, EC 2.7.4.6). Catalysed by nucleoside-diphosphate kinase: Plut_0229.

[Heme biosynthesis, plants and bacteria, glutamate => heme (module M00121, partly present)]
Step 1: L-Glutamate => L-Glutamyl-tRNA(Glu). tRNA(Glu) + L-Glutamate + ATP <=> L-Glutamyl-tRNA(Glu) + Diphosphate + AMP (R05578, EC 6.1.1.17). Catalysed by glutamyl-tRNA synthetase: Plut_1721.
Step 2: L-Glutamyl-tRNA(Glu) => (S)-4-Amino-5-oxopentanoate. L-Glutamyl-tRNA(Glu) + NADPH + H+ <=> (S)-4-Amino-5-oxopentanoate + tRNA(Glu) + NADP+ (R04109, EC 1.2.1.70). Catalysed by glutamyl-tRNA reductase: Plut_1426.
Step 3: (S)-4-Amino-5-oxopentanoate => 5-Aminolevulinate. 5-Aminolevulinate <=> (S)-4-Amino-5-oxopentanoate (R02272, EC 5.4.3.8). Catalysed by glutamate-1-semialdehyde 2,1-aminomutase: Plut_2038.
Step 4: 5-Aminolevulinate => Porphobilinogen. 2 5-Aminolevulinate <=> Porphobilinogen + 2 H2O (R00036, EC 4.2.1.24). Catalysed by porphobilinogen synthase: Plut_1435.
Step 5: Porphobilinogen => Hydroxymethylbilane. 4 Porphobilinogen + H2O <=> Hydroxymethylbilane + 4 Ammonia (R00084, EC 2.5.1.61). Catalysed by hydroxymethylbilane synthase: Plut_1427.
Step 6: Hydroxymethylbilane => Uroporphyrinogen III. Hydroxymethylbilane <=> Uroporphyrinogen III + H2O (R03165, EC 4.2.1.75). Catalysed by uroporphyrinogen-III synthase: Plut_1428; uroporphyrinogen III methyltransferase / synthase: Plut_0050.
Step 7: Uroporphyrinogen III => Coproporphyrinogen III. Uroporphyrinogen III <=> Coproporphyrinogen III + 4 CO2 (R03197, EC 4.1.1.37). Catalysed by uroporphyrinogen decarboxylase: Plut_1992.
Step 8: Coproporphyrinogen III => Protoporphyrinogen IX. Coproporphyrinogen III + 2 S-Adenosyl-L-methionine <=> Protoporphyrinogen IX + 2 CO2 + 2 L-Methionine + 2 5'-Deoxyadenosine (R06895, EC 1.3.98.3). Catalysed by oxygen-independent coproporphyrinogen III oxidase: Plut_1579.
Step 9: Protoporphyrinogen IX => Protoporphyrin. Protoporphyrinogen IX + 3 Oxygen <=> Protoporphyrin + 3 Hydrogen peroxide (R03222, EC 1.3.3.4). Catalysed by protoporphyrinogen/coproporphyrinogen III oxidase: Plut_0291.
Step 10: Protoporphyrin => Heme. Reaction R00310. No gene is listed for this step.

[Cobalamin biosynthesis, cobyrinate a,c-diamide => cobalamin (module M00122, partly present)]
Step 1: Cob(II)yrinate a,c diamide => Adenosyl cobyrinate a,c diamide. 2 ATP + 2 Cob(II)yrinate a,c diamide + [Reduced NADPH---hemoprotein reductase] <=> 2 Triphosphate + 2 Adenosyl cobyrinate a,c diamide + [Oxidized NADPH---hemoprotein reductase] (R12184, EC 2.5.1.17). Catalysed by cob(I)alamin adenosyltransferase: Plut_1137.
Step 2: Adenosyl cobyrinate a,c diamide => Adenosyl cobyrinate hexaamide. Adenosyl cobyrinate a,c diamide + 4 L-Glutamine + 4 ATP + 4 H2O <=> Adenosyl cobyrinate hexaamide + 4 L-Glutamate + 4 Orthophosphate + 4 ADP (R05225, EC 6.3.5.10). Catalysed by adenosylcobyric acid synthase: Plut_1140.
Step 3: Adenosyl cobyrinate hexaamide => Adenosyl cobinamide. ATP + Adenosyl cobyrinate hexaamide + (R)-1-Aminopropan-2-ol <=> ADP + Orthophosphate + Adenosyl cobinamide (R07302, EC 6.3.1.10). Catalysed by adenosylcobinamide-phosphate synthase: Plut_1138.
Step 4: Adenosyl cobinamide => Adenosyl cobinamide phosphate. Adenosyl cobinamide + ATP <=> Adenosyl cobinamide phosphate + ADP (R05221, EC 2.7.1.156). Catalysed by adenosylcobinamide kinase / adenosylcobinamide-phosphate guanylyltransferase: Plut_1133. Alternatively: Adenosyl cobinamide + GTP <=> Adenosyl cobinamide phosphate + GDP (R06558, EC 2.7.1.156). Catalysed by adenosylcobinamide kinase / adenosylcobinamide-phosphate guanylyltransferase: Plut_1133.
  Alternative to steps 3-4: Adenosyl cobyrinate hexaamide => Adenosyl cobinamide phosphate. Adenosyl cobyrinate hexaamide + D-1-Aminopropan-2-ol O-phosphate + ATP <=> Adenosyl cobinamide phosphate + ADP + Orthophosphate (R06529, EC 6.3.1.10). Catalysed by adenosylcobinamide-phosphate synthase: Plut_1138.
Step 5: Adenosyl cobinamide phosphate => Adenosine-GDP-cobinamide. Adenosyl cobinamide phosphate + GTP <=> Adenosine-GDP-cobinamide + Diphosphate (R05222, EC 2.7.7.62). Catalysed by adenosylcobinamide kinase / adenosylcobinamide-phosphate guanylyltransferase: Plut_1133.
Step 6: New starting compound: Dimethylbenzimidazole => N1-(5-Phospho-alpha-D-ribosyl)-5,6-dimethylbenzimidazole. Nicotinate D-ribonucleotide + Dimethylbenzimidazole <=> Nicotinate + N1-(5-Phospho-alpha-D-ribosyl)-5,6-dimethylbenzimidazole + H+ (R04148, EC 2.4.2.21). Catalysed by nicotinate-nucleotide--dimethylbenzimidazole phosphoribosyltransferase: Plut_1132.
Step 7: N1-(5-Phospho-alpha-D-ribosyl)-5,6-dimethylbenzimidazole => alpha-Ribazole. Reaction R04594. No gene is listed for this step.
Step 8: Adenosine-GDP-cobinamide + alpha-Ribazole => Cobamide coenzyme. Cobamide coenzyme + GMP <=> Adenosine-GDP-cobinamide + alpha-Ribazole (R05223, EC 2.7.8.26). Catalysed by adenosylcobinamide-GDP ribazoletransferase: Plut_1131.

[Riboflavin biosynthesis, plants and bacteria, GTP => riboflavin/FMN/FAD (module M00125, partly present)]
Step 1: GTP => 2,5-Diamino-6-(5-phospho-D-ribosylamino)pyrimidin-4(3H)-one. GTP + 4 H2O <=> Formate + 2,5-Diamino-6-(5-phospho-D-ribosylamino)pyrimidin-4(3H)-one + 2 Orthophosphate (R00425, EC 3.5.4.25). Catalysed by 3,4-dihydroxy 2-butanone 4-phosphate synthase / GTP cyclohydrolase II: Plut_1591.
Step 2: 2,5-Diamino-6-(5-phospho-D-ribosylamino)pyrimidin-4(3H)-one => 5-Amino-6-(5'-phosphoribosylamino)uracil. 2,5-Diamino-6-(5-phospho-D-ribosylamino)pyrimidin-4(3H)-one + H2O <=> 5-Amino-6-(5'-phosphoribosylamino)uracil + Ammonia (R03459, EC 3.5.4.26). Catalysed by diaminohydroxyphosphoribosylaminopyrimidine deaminase / 5-amino-6-(5-phosphoribosylamino)uracil reductase: Plut_0727.
Step 3: 5-Amino-6-(5'-phosphoribosylamino)uracil => 5-Amino-6-(5'-phospho-D-ribitylamino)uracil. 5-Amino-6-(5'-phospho-D-ribitylamino)uracil + NADP+ <=> 5-Amino-6-(5'-phosphoribosylamino)uracil + NADPH + H+ (R03458, EC 1.1.1.193). Catalysed by diaminohydroxyphosphoribosylaminopyrimidine deaminase / 5-amino-6-(5-phosphoribosylamino)uracil reductase: Plut_0727.
Step 4: 5-Amino-6-(5'-phospho-D-ribitylamino)uracil => 5-Amino-6-(1-D-ribitylamino)uracil. Reaction R07280. No gene is listed for this step.
Step 5: New starting compound: D-Ribulose 5-phosphate => L-3,4-Dihydroxybutan-2-one 4-phosphate. D-Ribulose 5-phosphate <=> L-3,4-Dihydroxybutan-2-one 4-phosphate + Formate (R07281, EC 4.1.99.12). Catalysed by 3,4-dihydroxy 2-butanone 4-phosphate synthase / GTP cyclohydrolase II: Plut_1591.
Step 6: 5-Amino-6-(1-D-ribitylamino)uracil + L-3,4-Dihydroxybutan-2-one 4-phosphate => 6,7-Dimethyl-8-(D-ribityl)lumazine. 5-Amino-6-(1-D-ribitylamino)uracil + L-3,4-Dihydroxybutan-2-one 4-phosphate <=> 6,7-Dimethyl-8-(D-ribityl)lumazine + 2 H2O + Orthophosphate (R04457, EC 2.5.1.78). Catalysed by 6,7-dimethyl-8-ribityllumazine synthase: Plut_1989.
Step 7: 6,7-Dimethyl-8-(D-ribityl)lumazine => Riboflavin. 2 6,7-Dimethyl-8-(D-ribityl)lumazine <=> Riboflavin + 5-Amino-6-(1-D-ribitylamino)uracil (R00066, EC 2.5.1.9). Catalysed by riboflavin synthase: Plut_0731.
Step 8: Riboflavin => FMN. ATP + Riboflavin <=> ADP + FMN (R00549, EC 2.7.1.26). Catalysed by riboflavin kinase / FMN adenylyltransferase: Plut_1776.
Step 9: FMN => FAD. ATP + FMN <=> Diphosphate + FAD (R00161, EC 2.7.7.2). Catalysed by riboflavin kinase / FMN adenylyltransferase: Plut_1776.

[Pimeloyl-ACP biosynthesis, BioC-BioH pathway, malonyl-ACP => pimeloyl-ACP (module M00572, partly present)]
Step 1: Malonyl-[acyl-carrier protein] => Malonyl-[acp] methyl ester. S-Adenosyl-L-methionine + Malonyl-[acyl-carrier protein] <=> S-Adenosyl-L-homocysteine + Malonyl-[acp] methyl ester (R09543, EC 2.1.1.197). Catalysed by malonyl-CoA O-methyltransferase: Plut_2067.
Step 2: Malonyl-[acp] methyl ester => 3-Ketoglutaryl-[acp] methyl ester. Malonyl-[acp] methyl ester + Malonyl-[acyl-carrier protein] <=> 3-Ketoglutaryl-[acp] methyl ester + CO2 + Acyl-carrier protein (R10115, EC 2.3.1.179). Catalysed by 3-oxoacyl-[acyl-carrier-protein] synthase II: Plut_0129.
Step 3: 3-Ketoglutaryl-[acp] methyl ester => 3-Hydroxyglutaryl-[acp] methyl ester. 3-Ketoglutaryl-[acp] methyl ester + NADPH + H+ <=> 3-Hydroxyglutaryl-[acp] methyl ester + NADP+ (R10116, EC 1.1.1.100). Catalysed by 3-oxoacyl-[acyl-carrier protein] reductase: Plut_0131.
Step 4: 3-Hydroxyglutaryl-[acp] methyl ester => Enoylglutaryl-[acp] methyl ester. Reaction R10117. No gene is listed for this step.
Step 5: Enoylglutaryl-[acp] methyl ester => Glutaryl-[acp] methyl ester. Enoylglutaryl-[acp] methyl ester + NADPH + H+ <=> Glutaryl-[acp] methyl ester + NADP+ (R10118, EC 1.3.1.10). Catalysed by enoyl-[acyl-carrier protein] reductase I: Plut_0458.
Step 6: Glutaryl-[acp] methyl ester => 3-Ketopimeloyl-[acp] methyl ester. Glutaryl-[acp] methyl ester + Malonyl-[acyl-carrier protein] <=> 3-Ketopimeloyl-[acp] methyl ester + CO2 + Acyl-carrier protein (R10119, EC 2.3.1.179). Catalysed by 3-oxoacyl-[acyl-carrier-protein] synthase II: Plut_0129.
Step 7: 3-Ketopimeloyl-[acp] methyl ester => 3-Hydroxypimeloyl-[acp] methyl ester. 3-Ketopimeloyl-[acp] methyl ester + NADPH + H+ <=> 3-Hydroxypimeloyl-[acp] methyl ester + NADP+ (R10120, EC 1.1.1.100). Catalysed by 3-oxoacyl-[acyl-carrier protein] reductase: Plut_0131.
Step 8: 3-Hydroxypimeloyl-[acp] methyl ester => Enoylpimeloyl-[acp] methyl ester. Reaction R10121. No gene is listed for this step.
Step 9: Enoylpimeloyl-[acp] methyl ester => Pimeloyl-[acyl-carrier protein] methyl ester. Enoylpimeloyl-[acp] methyl ester + NADPH + H+ <=> Pimeloyl-[acyl-carrier protein] methyl ester + NADP+ (R10122, EC 1.3.1.10). Catalysed by enoyl-[acyl-carrier protein] reductase I: Plut_0458.
Step 10: Pimeloyl-[acyl-carrier protein] methyl ester => Pimeloyl-[acyl-carrier protein]. Pimeloyl-[acyl-carrier protein] methyl ester + H2O <=> Pimeloyl-[acyl-carrier protein] + Methanol (R09725, EC 3.1.1.85). Catalysed by pimeloyl-[acyl-carrier protein] methyl ester esterase: Plut_2068.

[De novo pyrimidine biosynthesis, glutamine (+ PRPP) => UMP (module M00051, partly present)]
Step 1: L-Glutamine => Carbamoyl phosphate. 2 ATP + L-Glutamine + HCO3- + H2O <=> 2 ADP + Orthophosphate + L-Glutamate + Carbamoyl phosphate (R00575, EC 6.3.5.5). Catalysed by carbamoyl-phosphate synthase large subunit: Plut_1592, Plut_1651; carbamoyl-phosphate synthase small subunit: Plut_0156.
Step 2: Carbamoyl phosphate => N-Carbamoyl-L-aspartate. Carbamoyl phosphate + L-Aspartate <=> Orthophosphate + N-Carbamoyl-L-aspartate (R01397, EC 2.1.3.2). Catalysed by aspartate carbamoyltransferase catalytic subunit: Plut_0492.
Step 3: N-Carbamoyl-L-aspartate => (S)-Dihydroorotate. (S)-Dihydroorotate + H2O <=> N-Carbamoyl-L-aspartate (R01993, EC 3.5.2.3). Catalysed by dihydroorotase: Plut_1013.
Step 4: (S)-Dihydroorotate => Orotate. (S)-Dihydroorotate + Fumarate <=> Orotate + Succinate (R01867, EC 1.3.98.1). Catalysed by dihydroorotate dehydrogenase (fumarate): Plut_2084. Alternatively: (S)-Dihydroorotate + NAD+ <=> Orotate + H+ + NADH (R01869, EC 1.3.1.14). Catalysed by dihydroorotate dehydrogenase electron transfer subunit: Plut_0262; dihydroorotate dehydrogenase (NAD+) catalytic subunit: Plut_1596.
Step 5: Orotate + 5-Phospho-alpha-D-ribose 1-diphosphate => Orotidine 5'-phosphate. Orotidine 5'-phosphate + Diphosphate <=> Orotate + 5-Phospho-alpha-D-ribose 1-diphosphate (R01870, EC 2.4.2.10). Catalysed by orotate phosphoribosyltransferase: Plut_2048.
Step 6: Orotidine 5'-phosphate => UMP. Orotidine 5'-phosphate <=> UMP + CO2 (R00965, EC 4.1.1.23). Catalysed by orotidine-5'-phosphate decarboxylase: Plut_0079.

[Siroheme biosynthesis, glutamyl-tRNA => siroheme (module M00846, partly present)]
Step 1: L-Glutamyl-tRNA(Glu) => (S)-4-Amino-5-oxopentanoate. Reaction R04109 (Plut_1426), as in step 2 of module M00121.
Step 2: (S)-4-Amino-5-oxopentanoate => 5-Aminolevulinate. Reaction R02272 (Plut_2038), as in step 3 of module M00121.
Step 3: 5-Aminolevulinate => Porphobilinogen. Reaction R00036 (Plut_1435), as in step 4 of module M00121.
Step 4: Porphobilinogen => Hydroxymethylbilane. Reaction R00084 (Plut_1427), as in step 5 of module M00121.
Step 5: Hydroxymethylbilane => Uroporphyrinogen III. Reaction R03165 (Plut_1428, Plut_0050), as in step 6 of module M00121.
Step 6: Uroporphyrinogen III => Precorrin 2. 2 S-Adenosyl-L-methionine + Uroporphyrinogen III <=> 2 S-Adenosyl-L-homocysteine + Precorrin 2 (R03194, EC 2.1.1.107). Catalysed by uroporphyrinogen III methyltransferase / synthase: Plut_0050.
Step 7: Precorrin 2 => Sirohydrochlorin. Precorrin 2 + NAD+ <=> Sirohydrochlorin + NADH + H+ (R03947, EC 1.3.1.76). Catalysed by precorrin-2 dehydrogenase: Plut_0049.
Step 8: Sirohydrochlorin => Siroheme. Reaction R02864. No gene is listed for this step.

[Thiamine biosynthesis, prokaryotes, AIR (+ DXP/tyrosine) => TMP/TPP (module M00127, partly present)]
Step 1: Sulfur-carrier protein => Adenylyl-[sulfur-carrier protein]. Reaction R07459. No gene is listed for this step.
Step 2: Adenylyl-[sulfur-carrier protein] => Thiocarboxy-[sulfur-carrier protein]. Reaction R07461. No gene is listed for this step.
Step 3: New starting compound: L-Tyrosine => Iminoglycine. L-Tyrosine + S-Adenosyl-L-methionine + Reduced acceptor <=> Iminoglycine + 4-Cresol + 5'-Deoxyadenosine + L-Methionine + Acceptor (R10246, EC 4.1.99.19). Catalysed by 2-iminoacetate synthase: Plut_1566.
Step 4: 1-Deoxy-D-xylulose 5-phosphate + Iminoglycine + Thiocarboxy-[sulfur-carrier protein] => 2-[(2R,5Z)-2-Carboxy-4-methylthiazol-5(2H)-ylidene]ethyl phosphate. 1-Deoxy-D-xylulose 5-phosphate + Iminoglycine + Thiocarboxy-[sulfur-carrier protein] <=> 2-[(2R,5Z)-2-Carboxy-4-methylthiazol-5(2H)-ylidene]ethyl phosphate + Sulfur-carrier protein + 2 H2O (R10247, EC 2.8.1.10). Catalysed by thiazole synthase: Plut_1565.
Step 5: 2-[(2R,5Z)-2-Carboxy-4-methylthiazol-5(2H)-ylidene]ethyl phosphate => 2-(2-Carboxy-4-methylthiazol-5-yl)ethyl phosphate. Reaction R09977. No gene is listed for this step.
Step 6: New starting compound: Aminoimidazole ribotide => 4-Amino-2-methyl-5-(phosphooxymethyl)pyrimidine. Aminoimidazole ribotide + S-Adenosyl-L-methionine <=> 4-Amino-2-methyl-5-(phosphooxymethyl)pyrimidine + 5'-Deoxyadenosine + L-Methionine + Formate + CO (R03472, EC 4.1.99.17). Catalysed by phosphomethylpyrimidine synthase: Plut_1463.
Step 7: 4-Amino-2-methyl-5-(phosphooxymethyl)pyrimidine => 4-Amino-5-hydroxymethyl-2-methylpyrimidine diphosphate. ATP + 4-Amino-2-methyl-5-(phosphooxymethyl)pyrimidine <=> ADP + 4-Amino-5-hydroxymethyl-2-methylpyrimidine diphosphate (R04509, EC 2.7.4.7). Catalysed by hydroxymethylpyrimidine/phosphomethylpyrimidine kinase: Plut_0957.
Step 8: 4-Amino-5-hydroxymethyl-2-methylpyrimidine diphosphate + 2-(2-Carboxy-4-methylthiazol-5-yl)ethyl phosphate => Thiamin monophosphate. 4-Amino-5-hydroxymethyl-2-methylpyrimidine diphosphate + 2-(2-Carboxy-4-methylthiazol-5-yl)ethyl phosphate <=> Thiamin monophosphate + Diphosphate + CO2 (R10712, EC 2.5.1.3). Catalysed by thiamine-phosphate pyrophosphorylase: Plut_0958, Plut_0959.
Step 9: Thiamin monophosphate => Thiamin diphosphate. ATP + Thiamin monophosphate <=> ADP + Thiamin diphosphate (R00617, EC 2.7.4.16). Catalysed by thiamine-monophosphate kinase: Plut_1928.

[Pantothenate biosynthesis, valine/L-aspartate => pantothenate (module M00119, partly present)]
Step 1: L-Valine <=> 3-Methyl-2-oxobutanoic acid. L-Valine + 2-Oxoglutarate <=> 3-Methyl-2-oxobutanoic acid + L-Glutamate (R01214, EC 2.6.1.42). Catalysed by branched-chain amino acid aminotransferase: Plut_1601.
Step 2: 3-Methyl-2-oxobutanoic acid => 2-Dehydropantoate. 5,10-Methylenetetrahydrofolate + 3-Methyl-2-oxobutanoic acid + H2O <=> Tetrahydrofolate + 2-Dehydropantoate (R01226, EC 2.1.2.11). Catalysed by 3-methyl-2-oxobutanoate hydroxymethyltransferase: Plut_1328.
Step 3: 2-Dehydropantoate => (R)-Pantoate. Reaction R02472. No gene is listed for this step.
Step 4: New starting compound: L-Aspartate => beta-Alanine. L-Aspartate <=> beta-Alanine + CO2 (R00489, EC 4.1.1.11). Catalysed by aspartate 1-decarboxylase: Plut_1769.
Step 5: (R)-Pantoate + beta-Alanine => Pantothenate. ATP + (R)-Pantoate + beta-Alanine <=> AMP + Diphosphate + Pantothenate (R02473, EC 6.3.2.1). Catalysed by pantoate--beta-alanine ligase: Plut_1634.

[C1-unit interconversion, prokaryotes (module M00140, partly present)]
Step 1: Tetrahydrofolate => 5,10-Methylenetetrahydrofolate. 5,10-Methylenetetrahydrofolate + Glycine + H2O <=> Tetrahydrofolate + L-Serine (R00945, EC 2.1.2.1). Catalysed by glycine hydroxymethyltransferase: Plut_1590.
Step 2: 5,10-Methylenetetrahydrofolate <=> 5,10-Methenyltetrahydrofolate. 5,10-Methylenetetrahydrofolate + NADP+ <=> 5,10-Methenyltetrahydrofolate + NADPH (R01220, EC 1.5.1.5). Catalysed by methylenetetrahydrofolate dehydrogenase (NADP+) / methenyltetrahydrofolate cyclohydrolase: Plut_0927.
Step 3: 5,10-Methenyltetrahydrofolate <=> 10-Formyltetrahydrofolate. 5,10-Methenyltetrahydrofolate + H2O <=> 10-Formyltetrahydrofolate + H+ (R01655, EC 3.5.4.9). Catalysed by methylenetetrahydrofolate dehydrogenase (NADP+) / methenyltetrahydrofolate cyclohydrolase: Plut_0927.
Step 4: 10-Formyltetrahydrofolate => Tetrahydrofolate. Reaction R00943. No gene is listed for this step.

[Lipoic acid biosynthesis, plants and bacteria, octanoyl-ACP => dihydrolipoyl-E2/H (module M00881, partly present)]
Step 1: Octanoyl-[acp] => [Lipoyl-carrier protein E2]-N6-octanoyl-L-lysine. Reaction R12427. No gene is listed for this step.
Step 2: [Lipoyl-carrier protein E2]-N6-octanoyl-L-lysine => Enzyme N6-(dihydrolipoyl)lysine. [Lipoyl-carrier protein E2]-N6-octanoyl-L-lysine + [Fe-S] cluster scaffold protein carrying a [4Fe-4S]2+ cluster + 2 S-Adenosyl-L-methionine + 2 Reduced [2Fe-2S] ferredoxin + 8 H+ <=> Enzyme N6-(dihydrolipoyl)lysine + [Fe-S] cluster scaffold protein + 2 Hydrogen sulfide + 4 Fe2+ + 2 L-Methionine + 2 5'-Deoxyadenosine + 2 Oxidized [2Fe-2S] ferredoxin (R12423, EC 2.8.1.8). Catalysed by lipoyl synthase: Plut_1084.
Step 3: From the substrate of step 1: Octanoyl-[acp] => [Glycine cleavage system H]-N6-octanoyl-L-lysine. Reaction R12428. No gene is listed for this step.
Step 4: [Glycine cleavage system H]-N6-octanoyl-L-lysine => Dihydrolipoylprotein. [Glycine cleavage system H]-N6-octanoyl-L-lysine + [Fe-S] cluster scaffold protein carrying a [4Fe-4S]2+ cluster + 2 S-Adenosyl-L-methionine + 2 Reduced [2Fe-2S] ferredoxin + 8 H+ <=> Dihydrolipoylprotein + [Fe-S] cluster scaffold protein + 2 Hydrogen sulfide + 4 Fe2+ + 2 L-Methionine + 2 5'-Deoxyadenosine + 2 Oxidized [2Fe-2S] ferredoxin (R12424, EC 2.8.1.8). Catalysed by lipoyl synthase: Plut_1084.

[Further reactions]
  Cobyrinate => Cob(II)yrinate a,c diamide. Cobyrinate + 2 L-Glutamine + 2 ATP + 2 H2O <=> Cob(II)yrinate a,c diamide + 2 L-Glutamate + 2 ADP + 2 Orthophosphate (R05815, EC 6.3.5.11). Catalysed by cobyrinic acid a,c-diamide synthase: Plut_0034, Plut_1935.
  Hydrogenobyrinate => Hydrogenobyrinate a,c diamide. Hydrogenobyrinate + 2 L-Glutamine + 2 ATP + 2 H2O <=> Hydrogenobyrinate a,c diamide + 2 Orthophosphate + 2 L-Glutamate + 2 ADP (R05224, EC 6.3.5.9). Catalysed by cobyrinic acid a,c-diamide synthase: Plut_0034, Plut_1935.
  2-Methoxy-6-all-trans-polyprenyl-1,4-benzoquinol => 5-Methoxy-2-methyl-3-(all-trans-polyprenyl)benzene-1,4-diol. S-Adenosyl-L-methionine + 2-Methoxy-6-all-trans-polyprenyl-1,4-benzoquinol <=> S-Adenosyl-L-homocysteine + 5-Methoxy-2-methyl-3-(all-trans-polyprenyl)benzene-1,4-diol (R09737, EC 2.1.1.201). Catalysed by demethylmenaquinone methyltransferase / 2-methoxy-6-polyprenyl-1,4-benzoquinol methylase: Plut_1697.
  Coproporphyrinogen III => Coproporphyrin III. Coproporphyrinogen III + 3 Oxygen <=> Coproporphyrin III + 3 Hydrogen peroxide (R04178, EC 1.3.3.15). Catalysed by protoporphyrinogen/coproporphyrinogen III oxidase: Plut_0291.
  D-Mannose 1-phosphate => GDP-mannose. GTP + D-Mannose 1-phosphate <=> Diphosphate + GDP-mannose (R00885, EC 2.7.7.13). Catalysed by mannose-1-phosphate guanylyltransferase: Plut_2007.
  7,8-Dihydroneopterin => 6-(Hydroxymethyl)-7,8-dihydropterin. 7,8-Dihydroneopterin <=> Glycolaldehyde + 6-(Hydroxymethyl)-7,8-dihydropterin (R03504, EC 4.1.2.25). Catalysed by 7,8-dihydroneopterin aldolase/epimerase/oxygenase: Plut_0269.
  6-(Hydroxymethyl)-7,8-dihydropterin => Dihydropteroate. 6-(Hydroxymethyl)-7,8-dihydropterin + 4-Aminobenzoate <=> Dihydropteroate + H2O (R03066, EC 2.5.1.15). Catalysed by dihydropteroate synthase: Plut_1676.
  6-Hydroxymethyl-7,8-dihydropterin diphosphate => Dihydropteroate. 6-Hydroxymethyl-7,8-dihydropterin diphosphate + 4-Aminobenzoate <=> Diphosphate + Dihydropteroate (R03067, EC 2.5.1.15). Catalysed by dihydropteroate synthase: Plut_1676.
  Dihydropteroate => Dihydrofolate. ATP + Dihydropteroate + L-Glutamate <=> ADP + Orthophosphate + Dihydrofolate (R02237, EC 6.3.2.12, 6.3.2.17). Catalysed by dihydrofolate synthase / folylpolyglutamate synthase: Plut_1757.
  UDP-glucose => UDP-glucuronate. UDP-glucose + H2O + 2 NAD+ <=> UDP-glucuronate + 2 NADH + 2 H+ (R00286, EC 1.1.1.22). Catalysed by UDPglucose 6-dehydrogenase: Plut_0956.
  O-Phospho-4-hydroxy-L-threonine => 2-Amino-3-oxo-4-phosphonooxybutyrate. O-Phospho-4-hydroxy-L-threonine + NAD+ <=> 2-Amino-3-oxo-4-phosphonooxybutyrate + NADH + H+ (R05681, EC 1.1.1.262). Catalysed by 4-hydroxythreonine-4-phosphate dehydrogenase: Plut_0579.
  2-Amino-3-oxo-4-phosphonooxybutyrate => 3-Amino-2-oxopropyl phosphate. 2-Amino-3-oxo-4-phosphonooxybutyrate <=> 3-Amino-2-oxopropyl phosphate + CO2 (R07406, EC 1.1.1.262). Catalysed by 4-hydroxythreonine-4-phosphate dehydrogenase: Plut_0579.
  3-Amino-2-oxopropyl phosphate => Pyridoxine phosphate. 3-Amino-2-oxopropyl phosphate + 1-Deoxy-D-xylulose 5-phosphate <=> Pyridoxine phosphate + Orthophosphate + 2 H2O (R05838, EC 2.6.99.2). Catalysed by pyridoxine 5-phosphate synthase: Plut_0446.
  Thiamin monophosphate => Thiamine. Thiamin monophosphate + H2O <=> Thiamine + Orthophosphate (R02135, EC 3.1.3.1). Catalysed by alkaline phosphatase: Plut_2085.
  GTP => (8S)-3',8-Cyclo-7,8-dihydroguanosine 5'-triphosphate. GTP + S-Adenosyl-L-methionine + Reduced acceptor <=> (8S)-3',8-Cyclo-7,8-dihydroguanosine 5'-triphosphate + 5'-Deoxyadenosine + L-Methionine + Acceptor (R09394, EC 4.1.99.22). Catalysed by GTP 3',8-cyclase: Plut_1544.
  (8S)-3',8-Cyclo-7,8-dihydroguanosine 5'-triphosphate => Precursor Z. (8S)-3',8-Cyclo-7,8-dihydroguanosine 5'-triphosphate + H2O <=> Precursor Z + Diphosphate (R11372, EC 4.6.1.17). Catalysed by cyclic pyranopterin monophosphate synthase: Plut_0148.
  Adenylated molybdopterin => Molybdoenzyme molybdenum cofactor. Adenylated molybdopterin + Molybdate <=> Molybdoenzyme molybdenum cofactor + AMP + H2O (R09735, EC 2.10.1.1). Catalysed by molybdopterin molybdotransferase: Plut_0149.
  3-Aminopropanal => beta-Alanine. 3-Aminopropanal + NAD+ + H2O <=> beta-Alanine + NADH + H+ (R00904, EC 1.2.1.3). Catalysed by aldehyde dehydrogenase (NAD+): Plut_0300.
  8-Amino-7-(carboxyamino)nonanoate => Dethiobiotin. 8-Amino-7-(carboxyamino)nonanoate + ATP <=> Dethiobiotin + ADP + Orthophosphate (R12934, EC 6.3.3.3). Catalysed by dethiobiotin synthetase: Plut_2066.
  7,8-Dihydroneopterin 3'-triphosphate => 7,8-Dihydroneopterin. 7,8-Dihydroneopterin 3'-triphosphate + 3 H2O <=> 7,8-Dihydroneopterin + 3 Orthophosphate (R04620, EC 3.1.3.1). Catalysed by alkaline phosphatase: Plut_2085.
  Chorismate => 4-Amino-4-deoxychorismate. Chorismate + L-Glutamine <=> 4-Amino-4-deoxychorismate + L-Glutamate (R01716, EC 2.6.1.85). Catalysed by para-aminobenzoate synthetase / 4-amino-4-deoxychorismate lyase: Plut_1683.
  4-Amino-4-deoxychorismate => 4-Aminobenzoate. 4-Amino-4-deoxychorismate <=> 4-Aminobenzoate + Pyruvate (R05553, EC 4.1.3.38). Catalysed by para-aminobenzoate synthetase / 4-amino-4-deoxychorismate lyase: Plut_1683.
  GTP => 7,8-Dihydroneopterin 3'-triphosphate. GTP + H2O <=> 7,8-Dihydroneopterin 3'-triphosphate + Formate (R00424, EC 3.5.4.16). Catalysed by GTP cyclohydrolase IA: Plut_0754.
  7,8-Dihydroneopterin 3'-triphosphate => 6-Pyruvoyltetrahydropterin. 7,8-Dihydroneopterin 3'-triphosphate <=> 6-Pyruvoyltetrahydropterin + Triphosphate (R04286, EC 4.2.3.12). Catalysed by 6-pyruvoyltetrahydropterin/6-carboxytetrahydropterin synthase: Plut_0755, Plut_1438.
  6-Pyruvoyltetrahydropterin => L-threo-Tetrahydrobiopterin. L-threo-Tetrahydrobiopterin + 2 NADP+ <=> 6-Pyruvoyltetrahydropterin + 2 NADPH + 2 H+ (R09990, EC 1.1.1.325). Catalysed by sepiapterin reductase: Plut_0596.
  4-Methyl-5-(2-phosphooxyethyl)thiazole + 4-Amino-5-hydroxymethyl-2-methylpyrimidine diphosphate => Thiamin monophosphate. 4-Amino-5-hydroxymethyl-2-methylpyrimidine diphosphate + 4-Methyl-5-(2-phosphooxyethyl)thiazole <=> Diphosphate + Thiamin monophosphate (R03223, EC 2.5.1.3). Catalysed by thiamine-phosphate pyrophosphorylase: Plut_0958, Plut_0959.
  NAD+ => NADP+. ATP + NAD+ <=> ADP + NADP+ (R00104, EC 2.7.1.23). Catalysed by NAD+ kinase: Plut_2050.
  6-Hydroxymethyl-7,8-dihydropterin diphosphate => N-[(7,8-Dihydropterin-6-yl)methyl]-4-(beta-D-ribofuranosyl)aniline 5'-phosphate. 6-Hydroxymethyl-7,8-dihydropterin diphosphate + 4-(beta-D-Ribofuranosyl)aniline 5'-phosphate <=> N-[(7,8-Dihydropterin-6-yl)methyl]-4-(beta-D-ribofuranosyl)aniline 5'-phosphate + Diphosphate (R10339, EC 2.5.1.105). Catalysed by 7,8-dihydropterin-6-yl-methyl-4-(beta-D-ribofuranosyl)aminobenzene 5'-phosphate synthase: Plut_1937.
  Tetrahydrofolate <=> THF-L-glutamate. ATP + Tetrahydrofolate + L-Glutamate <=> ADP + Orthophosphate + THF-L-glutamate (R00942, EC 6.3.2.17). Catalysed by dihydrofolate synthase / folylpolyglutamate synthase: Plut_1757.
  UDP-glucuronate <=> UDP-D-galacturonate (R01385, EC 5.1.3.6). Catalysed by UDP-glucuronate 4-epimerase: Plut_1400.
  4-Amino-5-hydroxymethyl-2-methylpyrimidine => 4-Amino-2-methyl-5-(phosphooxymethyl)pyrimidine. ATP + 4-Amino-5-hydroxymethyl-2-methylpyrimidine <=> ADP + 4-Amino-2-methyl-5-(phosphooxymethyl)pyrimidine (R03471, EC 2.7.1.49). Catalysed by hydroxymethylpyrimidine/phosphomethylpyrimidine kinase: Plut_0957.
  Enzyme N6-(dihydrolipoyl)lysine <=> Enzyme N6-(lipoyl)lysine. Enzyme N6-(dihydrolipoyl)lysine + NAD+ <=> Enzyme N6-(lipoyl)lysine + NADH + H+ (R07618, EC 1.8.1.4). Catalysed by dihydrolipoyl dehydrogenase: Plut_0784.
  L-Methionine => S-Adenosyl-L-methionine. Orthophosphate + Diphosphate + S-Adenosyl-L-methionine <=> ATP + L-Methionine + H2O (R00177, EC 2.5.1.6). Catalysed by S-adenosylmethionine synthetase: Plut_0551, Plut_0672.
  Cob(I)alamin => Cobamide coenzyme. ATP + Cob(I)alamin <=> Triphosphate + Cobamide coenzyme (R01492, EC 2.5.1.17). Catalysed by cob(I)alamin adenosyltransferase: Plut_1137.
  L-Cysteine => [Enzyme]-S-sulfanylcysteine. [Enzyme]-cysteine + L-Cysteine <=> [Enzyme]-S-sulfanylcysteine + L-Alanine (R07460, EC 2.8.1.7). Catalysed by cysteine desulfurase: Plut_0235.
  Reduced FMN => Dimethylbenzimidazole. Reduced FMN + Oxygen <=> Dimethylbenzimidazole + D-Erythrose 4-phosphate + H2O (R09083, EC 1.13.11.79). Catalysed by 5,6-dimethylbenzimidazole synthase: Plut_1141.
  Octanoic acid => [Lipoyl-carrier protein E2]-N6-octanoyl-L-lysine. ATP + Octanoic acid + Lipoyl-carrier protein E2 <=> [Lipoyl-carrier protein E2]-N6-octanoyl-L-lysine + AMP + Diphosphate (R12429, EC 6.3.1.20). Catalysed by lipoate---protein ligase: Plut_1329.
  THF-polyglutamate <=> THF-polyglutamate. ATP + THF-polyglutamate(n) + L-Glutamate <=> ADP + Orthophosphate + THF-polyglutamate(n+1) (R04241, EC 6.3.2.17). Catalysed by dihydrofolate synthase / folylpolyglutamate synthase: Plut_1757.

[Other genes on the map]
  Plut_0268: 7,8-Dihydro-6-hydroxymethylpterin-pyrophosphokinase, HPPK [K00950; EC 2.7.6.3]

[Modules complete in this genome]
  Adenine ribonucleotide biosynthesis, IMP => ADP,ATP (M00049)
  Pyrimidine ribonucleotide biosynthesis, UMP => UDP/UTP,CDP/CTP (M00052)
  NAD biosynthesis, aspartate => quinolinate => NAD (M00115)
  Menaquinone biosynthesis, chorismate (+ polyprenyl-PP) => menaquinol (M00116)
  Coenzyme A biosynthesis, pantothenate => CoA (M00120)
  Biotin biosynthesis, pimeloyl-ACP/CoA => biotin (M00123)
  L-threo-Tetrahydrobiopterin biosynthesis, GTP => L-threo-BH4 (M00843)
